Phenylalanine metabolism in Homo sapiens
Subsystem of blankName (saracardoso/Metabolic_Models), a genome-scale metabolic model of Homo sapiens. It holds 6 reactions and 3 genes.

reaction | equation | compartment | EC | gene rule | PMID
MAR01616: Phenylalanine Transaminase, Mitochondrial | AKG + phenylalanine <-> glutamate + phenylpyruvate | mitochondria | 2.6.1.58 | GOT2 or TAT | -
MAR09936: Formation of Phenyl-Lactate | NAD+ + Phenyllactate -> H+ + NADH + phenylpyruvate | cytosol | 1.1.1.28 | - | - Closed in the default model.
MAR09971: Hydroxylation of 3- (3-Hydroxyphenyl)Propionate | H+ + NADPH + O2 + 3-(3-Hydroxy-Phenyl)Propionate -> H2O + NADP+ + 3-(3-Hydroxy-Phenyl)Propionate Hydroxy Derivative | cytosol | 3.1.1.4 | - | 11375750
MAR10443: Glucuronidation of 3- (3-Hydroxyphenyl)Propionate Hydroxy Derivative | UDP-glucuronate + 3-(3-Hydroxy-Phenyl)Propionate Hydroxy Derivative -> H+ + UDP + 3-(3-Hydroxy-Phenyl)Propionate Hydroxy Derivative Glucuronide | cytosol | - | - | 11375750
MAR11295: Phenylacetate Coenzyme A Ligase, Mitochondrial | ATP + CoA + phenylacetate -> AMP + PPi + phenylacetyl-CoA | mitochondria | - | - | - Closed in the default model.
MAR10459: Glycine-N-Acetyltransferase | glycine + phenylacetyl-CoA -> CoA + H+ + phenylacetylglycine | mitochondria | - | GLYAT | 18854818, 21591676 Closed in the default model.